Benzoate degradation in Bacillus mycoides DSM 2048
Subsystem of AGORA2 Bacillus mycoides DSM 2048, a genome-scale metabolic model of Bacillus mycoides DSM 2048, version 2.01. It holds 3 reactions and 4 genes.

1. 4-oxalocrotonate tautomerase (2HMCOXT), EC 5.3.2.6
   2-Hydroxymuconate ⇌ 4-Oxalocrotonate  (cytosol)
   Genes: g.2087.peg.5314

2. 4-carboxymuconolactone decarboxylase (CMLDC), EC 4.1.1.44
   2-Carboxy-2,5-dihydro-5-oxofuran-2-acetate + H+ → 5-Oxo-4,5-dihydrofuran-2-acetate + CO2  (cytosol)
   Genes: g.2087.peg.5365 or g.2087.peg.1359

3. muconate cycloisomerase (MUCCYCI), EC 5.5.1.1
   cis,cis-Muconate + H+ ⇌ mucolactone  (cytosol)
   Genes: g.2087.peg.2849

Genes: g.2087.peg.5314, g.2087.peg.5365, g.2087.peg.1359, g.2087.peg.2849